One subsystem of Model Exported from COBRA Toolbox (emilpaulitz/PCM), a genome-scale metabolic model of an organism or community that the file does not name: 4 reactions and 1 gene.

1. long chain fatty acyl-CoA synthetase, EC 6.2.1.3
   Adenosine 5-triphosphate [chloroplast] + Coenzyme A [chloroplast] + [FA0101] FA 16:0 [outerChloroplastEnvelopeMembrane] => Diphosphate, Pyrophosphate [chloroplast] + Adenosine 5-monophosphate [chloroplast] + [FA0705] CoA 16:0 [Palmitoyl-CoA] [outerChloroplastEnvelopeMembrane]
   Genes: IHE45_04G004900

2. long chain fatty acyl-CoA synthetase, EC 6.2.1.3
   Adenosine 5-triphosphate [chloroplast] + Coenzyme A [chloroplast] + [FA0101] FA 16:1(7Z) [chloroplastMembrane] => Diphosphate, Pyrophosphate [chloroplast] + Adenosine 5-monophosphate [chloroplast] + [FA0705] CoA 16:1(7Z) [cis-hexadec-7-enoyl-CoA] [chloroplastMembrane]
   Genes: IHE45_04G004900

3. long chain fatty acyl-CoA synthetase, EC 6.2.1.3
   Adenosine 5-triphosphate [chloroplast] + Coenzyme A [chloroplast] + [FA0101] FA 16:2(7Z,10Z) [chloroplastMembrane] => Diphosphate, Pyrophosphate [chloroplast] + Adenosine 5-monophosphate [chloroplast] + [FA0705] CoA 16:2(7Z,10Z) [(7Z,10Z)-Hexadecadienoyl-CoA] [chloroplastMembrane]
   Genes: IHE45_04G004900

4. long chain fatty acyl-CoA synthetase, EC 6.2.1.3
   Adenosine 5-triphosphate [chloroplast] + Coenzyme A [chloroplast] + [FA0101] FA 16:3(7Z,10Z,13Z) [chloroplastMembrane] => Diphosphate, Pyrophosphate [chloroplast] + Adenosine 5-monophosphate [chloroplast] + [FA0705] CoA 16:3(7Z,10Z,13Z) [(7Z,10Z,13Z)-Hexadecatrienoyl-CoA] [chloroplastMembrane]
   Genes: IHE45_04G004900

Subsystem: MetaCyc:palmitate biosynthesis III